SRR9206372.asm1 (Gibbons-Lab/2021_microbiome_course_data): Cysteine Metabolism
Organism: an organism or community that the file does not name
15 reactions and 15 genes.
The model file names no subsystems; reactions are grouped by the subsystem or pathway that their identifiers have in BiGG, VMH, KEGG or MetaCyc, so a group may be only a fragment of its pathway.

1. 3-sulfino-alanine transaminase (irreversible) (3SALATAi), EC 2.6.1.1
   3-Sulfino-L-alanine + 2-Oxoglutarate + H+ <-> 3-Sulfinopyruvate + L-Glutamate  (cytosol)
   Genes: k141_17_66 or k141_54_24

2. Adenylyl-sulfate kinase (ADSK), EC 2.7.1.25
   Adenosine 5'-phosphosulfate + ATP -> ADP + H+ + 3'-Phosphoadenylyl sulfate  (cytosol)

3. Phosphoadenylyl-sulfate reductase (thioredoxin) (PAPSR), EC 1.8.4.8
   3'-Phosphoadenylyl sulfate + Reduced thioredoxin -> 2 H+ + Adenosine 3',5'-bisphosphate + Sulfite + Oxidized thioredoxin  (cytosol)
   Genes: k141_16_36 or k141_24_197 or k141_66_14

4. 3',5'-bisphosphate nucleotidase (BPNT), EC 3.1.3.7, 3.1.3.97
   H2O + Adenosine 3',5'-bisphosphate -> AMP + Phosphate  (cytosol)
   Genes: k141_5_34

5. Sulfite reductase (NADPH2) (SULR), EC 1.8.1.2
   5 H+ + 3 NADPH + Sulfite -> 3 H2O + Hydrogen sulfide + 3 NADP+  (cytosol)
   Genes: k141_5_28

6. Cysteine synthase (CYSS), EC 2.5.1.47, 2.5.1.65
   O-Acetyl-L-serine + Hydrogen sulfide -> Acetate + L-Cysteine + H+  (cytosol)
   Genes: k141_16_126 or k141_17_100

7. Cysteine Desulfhydrase (CYSDS), EC 4.4.1.1, 4.4.1.28, 4.4.1.8
   L-Cysteine + H2O -> Hydrogen sulfide + Ammonium + Pyruvate  (cytosol)
   Genes: k141_16_126 or k141_43_354 or k141_54_24

8. Cysteine synthase (CYSS_2), EC 2.5.1.47, 2.5.1.65
   O-Acetyl-L-serine + Hydrogen sulfide -> Acetate + L-Cysteine + H+  (cytosol)
   Genes: k141_17_100

9. Cysteine transaminase (CYSTA), EC 2.6.1.1, 2.6.1.3
   2-Oxoglutarate + L-Cysteine -> L-Glutamate + Mercaptopyruvate  (cytosol)
   Genes: k141_17_66 or k141_54_24

10. Alanyl aminopeptidase (cys-gly) (AMPTASECG), EC 3.4.11.1, 3.4.11.2, 3.4.11.23, 3.4.13.-, 3.4.13.18
   Cys Gly + H2O -> L-Cysteine + Glycine  (cytosol)
   Genes: k141_14_48 or k141_38_110 or k141_48_387 or k141_66_8

11. ASPA2
   3-Sulfino-L-alanine + 2-Oxoglutarate + H+ -> 3-Sulfinopyruvate + L-Glutamate  (cytosol)

12. Serine O-acetyltransferase (SERAT), EC 2.3.1.30
   Acetyl-CoA + L-Serine <-> O-Acetyl-L-serine + CoA  (cytosol)
   Genes: k141_24_7

13. Cysteine synthase  Thiosulfate (AHSERL4), EC 2.5.1.47, 2.5.1.49, 4.2.99.8
   O-Acetyl-L-serine + Reduced thioredoxin + Thiosulfate -> Acetate + L-Cysteine + H+ + Sulfite + Oxidized thioredoxin  (cytosol)
   Genes: k141_16_126 or k141_17_100

14. O-acetyl-L-serine sulfhydrylase (SLCYSS), EC 2.5.1.47
   O-Acetyl-L-serine + Thiosulfate -> Acetate + S-Sulfo-L-cysteine  (cytosol)
   Genes: k141_17_100

15. S-sulfo-L-cysteine sulfite lyase (SCYSSL)
   2 Reduced glutathione + S-Sulfo-L-cysteine -> L-Cysteine + Oxidized glutathione + H+ + Sulfite  (cytosol)